AGORA2 Clostridium perfringens NCTC 8239: Miscellaneous
Organism: Clostridium perfringens NCTC 8239
12 reactions and 22 genes.

- Amide + Water ⇌ R total + Ammonium in the cytosol. Amide hydrolase, encoded by AC7_RS08625 or WP_003461725.1 or WP_003472972.1.
- 2,3-bisphosphonato-D-glycerate(5-) + ATP + proton ⇌ ADP + Cyclic 2,3-bisphospho-D-glycerate + hydrogenphosphate in the cytosol. cyclic 2,3-diphosphoglycerate synthase, encoded by WP_003454443.1 or AC7_RS06475.
- 2-Deoxyribonucleoside triphosphate + Water + Oxidized thioredoxin ⇌ Ribonucleoside triphosphate + Reduced thioredoxin in the cytosol. 2-Deoxyribonucleoside triphosphate:oxydized-thioredoxin 2-oxidoreductase, encoded by WP_004459046.1.
- L-arginine + Glyceraldehyde 3-phosphate ⇌ proton + L-N2-(2-Carboxyethyl)arginine + hydrogenphosphate in the cytosol. D-Glyceraldehyde 3-phosphate phosphatase, encoded by AC7_RS09645 or WP_003470895.1 or I6G60_RS01955 [WP_003456772.1] or AC7_RS02020.
- Carbon dioxide + Water ⇌ proton + Bicarbonate in the cytosol. Carboxylic Acid Dissociation (EC 4.2.1.1), encoded by WP_034833485.1 or AC7_RS05360.
- Peptidylproline-(Omega=0) ⇌ Peptidylproline-(Omega=180) in the cytosol. Peptidylproline Cis-Trans-Isomerase (EC 5.2.1.8), encoded by I6G60_RS15130 [WP_003453475.1] or WP_003472423.1.
- 2-Hydroxymethylnaphthalene + Nicotinamide adenine dinucleotide ⇌ 2-Naphthaldehyde + proton + Nicotinamide adenine dinucleotide - reduced in the cytosol. alcohol:NAD+ oxidoreductase, encoded by I6G60_RS11990 [WP_003455712.1] or yiaY [WP_003455491.1] or WP_003474541.1 or I6G60_RS01060 [WP_003459942.1] or AC7_RS05180 or AC7_RS11055.
- 1-Hydroxymethylnaphthalene + Nicotinamide adenine dinucleotide ⇌ 1-Naphthaldehyde + proton + Nicotinamide adenine dinucleotide - reduced in the cytosol. alcohol:NAD+ oxidoreductase, encoded by I6G60_RS01060 [WP_003459942.1] or AC7_RS11055 or AC7_RS05180 or yiaY [WP_003455491.1] or I6G60_RS11990 [WP_003455712.1] or WP_003474541.1.
- Primary alcohol + Nicotinamide adenine dinucleotide ⇌ Aldehyde + proton + Nicotinamide adenine dinucleotide - reduced in the cytosol. primary_alcohol:NAD+ oxidoreductase, encoded by I6G60_RS11990 [WP_003455712.1] or yiaY [WP_003455491.1] or WP_003474541.1 or I6G60_RS01060 [WP_003459942.1] or AC7_RS05180 or AC7_RS11055.
- Secondary alcohol + Nicotinamide adenine dinucleotide ⇌ proton + Ketone + Nicotinamide adenine dinucleotide - reduced in the cytosol. Secondary_alcohol:NAD+ oxidoreductase, encoded by I6G60_RS01060 [WP_003459942.1] or AC7_RS11055 or AC7_RS05180 or yiaY [WP_003455491.1] or I6G60_RS11990 [WP_003455712.1] or WP_003474541.1.
- D-tagatofuranose 6-phosphate(2-) + CTP ⇌ D-tagatofuranose 1,6-bisphosphate(4-) + CDP + proton in the cytosol. CTP:D-Tagatose 6-Phosphate 1-Phosphotransferase, encoded by AC7_RS11725 or WP_003472595.1.
- D-tagatofuranose 6-phosphate(2-) + ITP(3-) ⇌ D-tagatofuranose 1,6-bisphosphate(4-) + proton + IDP(3-) in the cytosol. ITP:D-Tagatose 6-Phosphate 1-Phosphotransferase, encoded by AC7_RS11725 or WP_003472595.1.